One subsystem of KBase model GCF_001281465.1, a genome-scale metabolic model of Cupriavidus gilardii CR3: 9 reactions and 16 genes.
The model file names no subsystems; reactions are grouped by the subsystem or pathway that their identifiers have in BiGG, VMH, KEGG or MetaCyc, so a group may be only a fragment of its pathway.

1. (S)-2-Aceto-2-hydroxybutanoate:NADP+ oxidoreductase (isomerizing), EC 1.1.1.86, 5.4.99.3
   2-Aceto-2-hydroxybutanoate <-> (R)-3-Hydroxy-3-methyl-2-oxopentanoate  (cytosol)
   Genes: CR3_RS04515

2. (R)-2,3-Dihydroxy-3-methylpentanoate:NADP+ oxidoreductase (isomerizing), EC 1.1.1.86
   NADP + 2,3-Dihydroxy-3-methylvalerate <-> NADPH + H+ + (R)-3-Hydroxy-3-methyl-2-oxopentanoate  (cytosol)
   Genes: CR3_RS04515

3. L-Valine:pyruvate aminotransferase, EC 2.6.1.66
   Pyruvate + L-Valine <-> L-Alanine + 3-Methyl-2-oxobutanoate  (cytosol)
   Genes: CR3_RS02920

4. acetyl-CoA:3-methyl-2-oxobutanoate C-acetyltransferase (thioester-hydrolysing, carboxymethyl-forming), EC 2.3.3.13, 4.1.3.12
   H2O + Acetyl-CoA + 3-Methyl-2-oxobutanoate -> CoA + H+ + 2-Isopropylmalate  (cytosol)
   Genes: CR3_RS16315 and CR3_RS04535

5. 2-Isopropylmalate hydro-lyase, EC 4.2.1.33
   2-Isopropylmalate <-> H2O + 2-Isopropylmaleate  (cytosol)
   Genes: (CR3_RS10195 and CR3_RS16230 and CR3_RS17110) or (CR3_RS10200 and CR3_RS11095 and CR3_RS16235 and CR3_RS17105) or (CR3_RS10200 and CR3_RS17105 and CR3_RS11095 and CR3_RS16230 and CR3_RS10195 and CR3_RS17110 and CR3_RS16235)

6. 3-Isopropylmalate hydro-lyase, EC 4.2.1.33
   3-Isopropylmalate <-> H2O + 2-Isopropylmaleate  (cytosol)
   Genes: (CR3_RS10195 and CR3_RS16230 and CR3_RS17110) or (CR3_RS10200 and CR3_RS11095 and CR3_RS16235 and CR3_RS17105) or (CR3_RS10200 and CR3_RS17105 and CR3_RS11095 and CR3_RS10195 and CR3_RS16235 and CR3_RS16230 and CR3_RS17110)

7. 3-Isopropylmalate:NAD+ oxidoreductase, EC 1.1.1.85
   NAD + 3-Isopropylmalate <-> NADH + H+ + 2-isopropyl-3-oxosuccinate  (cytosol)
   Genes: CR3_RS10190

8. (R)-2,3-Dihydroxy-3-methylpentanoate hydro-lyase, EC 4.2.1.9
   2,3-Dihydroxy-3-methylvalerate -> H2O + 3MOP  (cytosol)
   Genes: CR3_RS20715 and CR3_RS02300 and CR3_RS02295 and CR3_RS08970

9. (R)-2,3-Dihydroxy-3-methylbutanoate:NADP+ oxidoreductase (isomerizing), EC 1.1.1.86
   NADP + 2,3-Dihydroxy-isovalerate <-> NADPH + H+ + 2-Oxo-3-hydroxyisovalerate  (cytosol)
   Genes: CR3_RS04515

Genes: CR3_RS16315, CR3_RS04535, CR3_RS04515, CR3_RS02920, CR3_RS10195, CR3_RS16230, CR3_RS17110, CR3_RS10200, CR3_RS11095, CR3_RS16235, CR3_RS17105, CR3_RS10190, CR3_RS20715, CR3_RS02300, CR3_RS02295, CR3_RS08970

Subsystem: Valine, leucine and isoleucine biosynthesis